CoA synthesis in Streptococcus mutans G123
Subsystem of AGORA2 Streptococcus mutans G123, a genome-scale metabolic model of Streptococcus mutans G123, version 2.01. It holds 10 reactions and 11 genes.

- 2-Dehydropantoate <=> 3-methyl-2-oxobutanoate + formaldehyde in the cytosol. 2 dehydropantoate formaldehyde lyase 3 methyl 2 oxobutanoate forming, encoded by SMU61_RS03865.
- apoprotein + CoA => acyl carrier protein + H+ + adenosine 3,5-bismonophosphate(4-) in the cytosol. acyl-carrier protein synthase (EC 2.7.8.7), encoded by SMU61_RS05525.
- 2-Dehydropantoate + H+ + NADPH <=> NADP+ + (R)-Pantoate in the cytosol. 2 dehydropantoate 2 reductase (EC 1.1.1.169), encoded by (SMU61_RS09430 or ilvC) or WP_002277913.1 or WP_002277913.1.
- ATP + (R)-Pantothenate => D-4-Phosphopantothenate + ADP + H+ in the cytosol. Pantothenate Kinase (EC 2.7.1.33), encoded by 857134.3.201_7.peg.
- D-4-Phosphopantothenate + ATP + L-cysteine => N-((R)-4-Phosphopantothenoyl)-L-cysteine + AMP + H+ + Diphosphate in the cytosol. Phosphopantothenate-Cysteine Ligase (EC 6.3.2.-, 6.3.2.5), encoded by SMU61_RS08255.
- N-((R)-4-Phosphopantothenoyl)-L-cysteine + H+ => CO2 + Pantetheine 4-phosphate in the cytosol. Phosphopantothenoylcysteine Decarboxylase (EC 4.1.1.36), encoded by 857134.3.246.peg.
- ATP + H+ + Pantetheine 4-phosphate => Dephospho-CoA + Diphosphate in the cytosol. Phosphopantetheine Adenylyltransferase (Ec 2.7.7.3), encoded by 857134.3.93_15.peg.
- ATP + Dephospho-CoA => ADP + CoA + H+ in the cytosol. Dephospho Coenzyme A Kinase (EC 2.7.1.24), encoded by 857134.3.1092_12.peg.
- ATP + pantetheine <=> ADP + H+ + Pantetheine 4-phosphate in the cytosol. ATP:Pantothenate 4-Phosphotransferase (EC 2.7.1.33), encoded by 857134.3.201_7.peg.
- D-4-Phosphopantothenate + CTP + L-cysteine => N-((R)-4-Phosphopantothenoyl)-L-cysteine + CMP + H+ + Diphosphate in the cytosol. (R)-4-Phosphopantothenate:L-Cysteine Ligase Ec:6.3.2.5, encoded by 857134.3.247.peg.

Genes: SMU61_RS03865, SMU61_RS05525, 857134.3.1092_12.peg, SMU61_RS09430, ilvC, WP_002277913.1, 857134.3.201_7.peg, 857134.3.246.peg, SMU61_RS08255, 857134.3.93_15.peg, 857134.3.247.peg